Carbohydrates and related molecules in an organism or community that the file does not name
Subsystem of SRR9220414.asm1 (Gibbons-Lab/2021_microbiome_course_data), a genome-scale metabolic model of an organism or community that the file does not name. It holds 9 reactions and 5 genes.
The model file names no subsystems; reactions are grouped by the subsystem or pathway that their identifiers have in BiGG, VMH, KEGG or MetaCyc, so a group may be only a fragment of its pathway.

- H2O + Nicotinamide adenine dinucleotide + Propanal → 2 H+ + Nicotinamide adenine dinucleotide - reduced + Propionate (n-C3:0) in the cytosol. Aldehyde dehydrogenase  propanal  NAD, encoded by k141_68_131. MetaNetX MNXR95751.
- Aminoacetaldehyde C2H5NO + H2O + Nicotinamide adenine dinucleotide → Glycine + 2 H+ + Nicotinamide adenine dinucleotide - reduced in the cytosol. Aldehyde dehydrogenase  aminoacetaldehyde  NAD, encoded by k141_68_131. MetaNetX MNXR95752.
- H2O + S Methylmalonate semialdehyde + Nicotinamide adenine dinucleotide → 2 H+ + Methylmalonate + Nicotinamide adenine dinucleotide - reduced in the cytosol. Aldehyde dehydrogenase  methylmalonate semialdehyde  NAD, encoded by k141_68_131. MetaNetX MNXR95756.
- H2O + Hexanal + Nicotinamide adenine dinucleotide → 2 H+ + Hexanoate (n-C6:0) + Nicotinamide adenine dinucleotide - reduced in the cytosol. Aldehyde dehydrogenase  hexanal  NAD (EC 1.2.1.3, 1.2.1.36, 1.2.1.48, 1.2.1.5), encoded by k141_68_131. MetaNetX MNXR95758.
- L-Arabinose + H+ + Nicotinamide adenine dinucleotide phosphate - reduced ⇌ L Arabinitol + Nicotinamide adenine dinucleotide phosphate in the cytosol. Arabinose reductase (EC 1.1.1.2, 1.1.1.21), encoded by k141_41_1. MetaNetX MNXR95911.
- Alpha L Arabinan + 3 H2O → 3 L-Arabinose in the extracellular space. Alpha N arabinofuranosidase, encoded by k141_43_71. MetaNetX MNXR100955.
- 2-Methylcitrate ⇌ Methylisocitrate in the cytosol. Methyl cis aconitase, no gene assigned. MetaNetX MNXR95385.
- Dextrin + 2 H2O → 2 D-Glucose in the cytosol. Maltodextrin glucosidase  dextrin, encoded by k141_13_21. MetaNetX MNXR101624.
- H+ + L-tartrate → CO2 + (R)-Glycerate in the cytosol. Tartrate decarboxylase (EC 4.1.1.73), encoded by k141_56_50. Rhea 13317, 13318; KEGG R01751; MetaNetX MNXR104719.